One subsystem of Generated from BioCyc Pathway/Genome Database (streppneumo/isp), a genome-scale metabolic model of an organism or community that the file does not name: 6 reactions.
The model file names no subsystems; reactions are grouped by the subsystem or pathway that their identifiers have in BiGG, VMH, KEGG or MetaCyc, so a group may be only a fragment of its pathway.

- D-fructose 6-phosphate: C6H11O9P -> alpha-D-mannose-6-phosphate: C6H11O9P in the CCO-CYTOSOL. D-mannose-6-phosphate aldose-ketose-isomerase, no gene assigned.
- alpha-D-mannose-6-phosphate: C6H11O9P -> alpha-D-mannose 1-phosphate: C6H11O9P in the CCO-CYTOSOL. D-Mannose 6-phosphate 1,6-phosphomutase, no gene assigned.
- UDP-alpha-D-galactose: C15H22N2O17P2 -> UDP-D-glucose: C15H22N2O17P2 in the CCO-CYTOSOL. UDPglucose 4-epimerase, no gene assigned.
- UDP-D-glucose: C15H22N2O17P2 + H2O: H2O + 2 NAD+: C21H26N7O14P2 <-> 3 H+: H + UDP-alpha-D-glucuronate: C15H19N2O18P2 + 2 NADH: C21H27N7O14P2 in the CCO-CYTOSOL. UDPglucose:NAD+ oxidoreductase, no gene assigned.
- H+: H + alpha-D-glucose 1-phosphate: C6H11O9P + UTP: C9H11N2O15P3 <-> UDP-D-glucose: C15H22N2O17P2 + diphosphate: HO7P2 in the CCO-CYTOSOL. UTP:alpha-D-glucose-1-phosphate uridylyltransferase, no gene assigned.
- alpha-D-glucose 1-phosphate: C6H11O9P <-> alpha-D-glucose 6-phosphate: C6H11O9P in the CCO-CYTOSOL. alpha-D-Glucose 1-phosphate 1,6-phosphomutase, no gene assigned.

Subsystem: colanic acid building blocks biosynthesis